Oxidative Phosphorylation in Faecalitalea cylindroides T2 87
Subsystem of EMBL GEMs Faecalitalea cylindroides T2 87, a genome-scale metabolic model of Faecalitalea cylindroides T2 87. It holds 5 reactions and 3 genes.
The model file names no subsystems; reactions are grouped by the subsystem or pathway that their identifiers have in BiGG, VMH, KEGG or MetaCyc, so a group may be only a fragment of its pathway.

reaction | equation | compartment | EC | gene rule | PMID
Cytochrome oxidase bo3 (ubiquinol-8: 2.5 protons) | 2.5 H+ [cytosol] + 0.5 O2 [cytosol] + Ubiquinol-8 [cytosol] → H2O [cytosol] + Ubiquinone-8 [cytosol] + 2.5 H+ [extracellular space] | several | - | - | -
L-Lactate dehydrogenase (ubiquinone) | L-Lactate + Ubiquinone-8 → Pyruvate + Ubiquinol-8 | cytosol | 1.1.2.3 | WP_044932457.1 | -
L-Lactate dehydrogenase (menaquinone) | L-Lactate + Menaquinone 8 → Menaquinol 8 + Pyruvate | cytosol | 1.1.2.3 | WP_044932457.1 | -
Succinate dehyrdogenase | FADH2 + Ubiquinone-8 → FAD + Ubiquinol-8 | cytosol | - | - | -
Thioredoxin reductase (NADPH) | H+ + NADPH + Oxidized thioredoxin → NADP+ + Reduced thioredoxin | cytosol | 1.8.1.9 | PND65_RS07255 [WP_015535963_1] or WP_044932565.1 | -